Linoleic acid metabolism in Methylophaga sp. (strain JAM1)
Subsystem of Path2Models BMID000000142194, a genome-scale metabolic model of Methylophaga sp. (strain JAM1). It holds 1 reaction and 1 gene.
The model assigns no subsystems; reactions are grouped by the KEGG pathway of their KEGG reaction, so a group may be only a fragment of its pathway. Arrows are two-way because the pipeline did not curate directions.

- linoleate + 1-acylglycerophosphocholine <-> a 1,2-diacyl-sn-glycero-3-phosphocholine + H2O in the intracellular. Phosphatidylcholine 2-acylhydrolase (EC 3.1.1.4), encoded by Q7A_509.